Murein Recycling in Vibrio natriegens
Subsystem of Vibrio natriegens (jmcamza/biotech-strains-gems), a genome-scale metabolic model of Vibrio natriegens. It holds 32 reactions and 29 genes.
The model file names no subsystems; reactions are grouped by the subsystem or pathway that their identifiers have in BiGG, VMH, KEGG or MetaCyc, so a group may be only a fragment of its pathway.

- H2O + Two disacharide linked murein units, tripeptide crosslinked tetrapeptide (A2pm->D-ala) (middle of chain) → Two linked disacharide tetrapeptide and tripeptide murein units (uncrosslinked, middle of chain) in the periplasm. Murein D,D-endopeptidase (murein3px4p) (periplasm), encoded by WP_014230899.1 or WP_014232896.1.
- Two linked disacharide tetrapeptide and tripeptide murein units (uncrosslinked, middle of chain) → N-Acetyl-D-glucosamine(anhydrous)N-Acetylmuramyl-tripeptide + N-Acetyl-D-glucosamine(anhydrous)N-Acetylmuramyl-tetrapeptide in the periplasm. Murein lytic transglycosylase (murein4p3p) (periplasm), encoded by WP_065297256.1 or WP_065301980.1 or WP_065302028.1 or WP_065302094.1 or WP_065302798.1 or WP_065302900.1.
- N-Acetyl-D-glucosamine(anhydrous)N-Acetylmuramyl-tripeptide + H2O → L-alanine-D-glutamate-meso-2,6-diaminoheptanedioate + N-Acetyl-D-glucosamine(anhydrous)N-Acetylmuramic acid in the periplasm. N-Acetyl-D-glucosamine(anhydrous)N-Acetylmuramyl-tripeptide amidase (periplasm), encoded by WP_065302961.1.
- ATP [cytosol] + H2O [cytosol] + L-alanine-D-glutamate-meso-2,6-diaminoheptanedioate [periplasm] → L-alanine-D-glutamate-meso-2,6-diaminoheptanedioate [cytosol] + ADP [cytosol] + H+ [cytosol] + Phosphate [cytosol]. Tripeptide (LalaDgluMdap) transport via ABC system (periplasm), encoded by WP_014232524.1 and WP_014232526.1 and WP_020335663.1 and WP_065302653.1 and WP_065303094.1.
- L-alanine-D-glutamate-meso-2,6-diaminoheptanedioate + H2O → Meso-2,6-Diaminoheptanedioate + L-alanine-D-glutamate in the cytosol. L-alanyl-gamma-D-glutamyl-meso-diaminopimelate hydrolase, encoded by WP_041170519.1.
- L-alanine-D-glutamate ⇌ L-alanine-L-glutamate in the cytosol. L-alanyl-gamma-glutamate epimerase (EC 5.1.1.20), encoded by WP_065303889.1.
- L-alanine-L-glutamate + H2O → L-Alanine + L-Glutamate in the cytosol. L-alanyl-gamma-L-glutamate peptidase (EC 3.4.13.18), encoded by WP_065302033.1.
- L-alanine-D-glutamate-meso-2,6-diaminoheptanedioate + ATP + UDP-N-acetylmuramate → ADP + H+ + Phosphate + UDP-N-acetylmuramoyl-L-alanyl-D-gamma-glutamyl-meso-2,6-diaminopimelate in the cytosol. UDP-N-acetylmuramate:L-alanyl-gamma-D-glutamyl-meso-diaminopimelate ligase, encoded by WP_065301907.1.
- N-Acetyl-D-glucosamine(anhydrous)N-Acetylmuramic acid [periplasm] + H+ [periplasm] → N-Acetyl-D-glucosamine(anhydrous)N-Acetylmuramic acid [cytosol] + H+ [cytosol]. GlcNAc-anhMurNAc transport in via proton symport (periplasm), encoded by WP_065302790.1.
- N-Acetyl-D-glucosamine(anhydrous)N-Acetylmuramic acid + H2O → N-Acetyl-D-glucosamine + 1,6-anhydrous-N-Acetylmuramate in the cytosol. N-Acetyl-D-glucosamine(anhydrous)N-Acetylmuramyl beta -1,4-N-acetylglucosaminidase, encoded by WP_065301979.1.
- N-Acetyl-D-glucosamine + ATP → N-Acetyl-D-glucosamine 6-phosphate + ADP + H+ in the cytosol. N-acetylglucosamine kinase (EC 2.7.1.59), encoded by WP_014231796.1.
- 1,6-anhydrous-N-Acetylmuramate + ATP + H2O → N-acetylmuramate 6-phosphate + ADP + H+ in the cytosol. 1,6-anhydrous-N-Acetylmuramate kinase, encoded by WP_065301978.1.
- N-Acetyl-D-glucosamine(anhydrous)N-Acetylmuramyl-tripeptide [periplasm] + H+ [periplasm] → N-Acetyl-D-glucosamine(anhydrous)N-Acetylmuramyl-tripeptide [cytosol] + H+ [cytosol]. GlcNAc-anhMurNAc tripeptide transport in via proton symport (periplasm), encoded by WP_065302790.1.
- N-Acetyl-D-glucosamine(anhydrous)N-Acetylmuramyl-tripeptide + H2O → L-alanine-D-glutamate-meso-2,6-diaminoheptanedioate + N-Acetyl-D-glucosamine(anhydrous)N-Acetylmuramic acid in the cytosol. N-Acetyl-D-glucosamine(anhydrous)N-Acetylmuramyl-tripeptide amidase, encoded by WP_065302862.1.
- N-Acetyl-D-glucosamine(anhydrous)N-Acetylmuramyl-tripeptide + H2O → N-Acetyl-D-glucosamine + 1,6-anhydrous-N-Acetylmuramyl-tripeptide in the cytosol. N-Acetyl-D-glucosamine(anhydrous)N-Acetylmuramyl-tripeptide beta -1,4-N-acetylglucosaminidase, encoded by WP_065301979.1.
- 1,6-anhydrous-N-Acetylmuramyl-tripeptide + H2O → L-alanine-D-glutamate-meso-2,6-diaminoheptanedioate + 1,6-anhydrous-N-Acetylmuramate in the cytosol. Anhydrous-N-Acetylmuramyl-tripeptide amidase, encoded by WP_065302862.1.
- N-Acetyl-D-glucosamine(anhydrous)N-Acetylmuramyl-tetrapeptide + H2O → L-alanine-D-glutamate-meso-2,6-diaminoheptanedioate-D-alanine + N-Acetyl-D-glucosamine(anhydrous)N-Acetylmuramic acid in the periplasm. N-Acetyl-D-glucosamine(anhydrous)N-Acetylmuramyl-tetrapeptide amidase (periplasm), encoded by WP_065302961.1.
- ATP [cytosol] + H2O [cytosol] + L-alanine-D-glutamate-meso-2,6-diaminoheptanedioate-D-alanine [periplasm] → L-alanine-D-glutamate-meso-2,6-diaminoheptanedioate-D-alanine [cytosol] + ADP [cytosol] + H+ [cytosol] + Phosphate [cytosol]. Tetrapeptide (LalaDgluMdapDala) transport via ABC system (periplasm), encoded by WP_014232524.1 and WP_014232526.1 and WP_020335663.1 and WP_065302653.1 and WP_065303094.1.
- L-alanine-D-glutamate-meso-2,6-diaminoheptanedioate-D-alanine + ATP + UDP-N-acetylmuramate → ADP + H+ + Phosphate + UDP-N-acetylmuramoyl-L-alanyl-D-gamma-glutamyl-meso-2,6-diaminopimelate-D-alanine in the cytosol. UDP-N-acetylmuramate:L-alanyl-gamma-D-glutamyl-meso-diaminopimelate-D-alanine ligase, encoded by WP_065301907.1.
- H2O + UDP-N-acetylmuramoyl-L-alanyl-D-gamma-glutamyl-meso-2,6-diaminopimelate-D-alanine → D-Alanine + UDP-N-acetylmuramoyl-L-alanyl-D-gamma-glutamyl-meso-2,6-diaminopimelate in the cytosol. UDP-N-acetylmuramoyl-L-alanyl-D-gamma-glutamyl-meso-2,6-diaminopimelate-D-alanine L,D-carboxypeptidase, no gene assigned.
- N-Acetyl-D-glucosamine(anhydrous)N-Acetylmuramyl-tetrapeptide [periplasm] + H+ [periplasm] → N-Acetyl-D-glucosamine(anhydrous)N-Acetylmuramyl-tetrapeptide [cytosol] + H+ [cytosol]. GlcNAc-anhMurNAc tetrapeptide transport in via proton symport (periplasm), encoded by WP_065302790.1.
- N-Acetyl-D-glucosamine(anhydrous)N-Acetylmuramyl-tetrapeptide + H2O → L-alanine-D-glutamate-meso-2,6-diaminoheptanedioate-D-alanine + N-Acetyl-D-glucosamine(anhydrous)N-Acetylmuramic acid in the cytosol. N-Acetyl-D-glucosamine(anhydrous)N-Acetylmuramyl-tetrapeptide amidase, encoded by WP_065302862.1.
- N-Acetyl-D-glucosamine(anhydrous)N-Acetylmuramyl-tetrapeptide + H2O → N-Acetyl-D-glucosamine + 1,6-anhydrous-N-Acetylmuramyl-tetrapeptide in the cytosol. N-Acetyl-D-glucosamine(anhydrous)N-Acetylmuramyl-tetrapeptide beta -1,4-N-acetylglucosaminidase, encoded by WP_065301979.1.
- 1,6-anhydrous-N-Acetylmuramyl-tetrapeptide + H2O → L-alanine-D-glutamate-meso-2,6-diaminoheptanedioate-D-alanine + 1,6-anhydrous-N-Acetylmuramate in the cytosol. Anhydrous-N-Acetylmuramyl-tetrapeptide amidase, encoded by WP_065302862.1.
- H2O + Two disacharide linked murein units, pentapeptide crosslinked tetrapeptide (A2pm->D-ala) (middle of chain) → Two linked disacharide pentapeptide and tetrapeptide murein units (uncrosslinked, middle of chain) in the periplasm. Murein D,D-endopeptidase (murein5px4p) (periplasm), encoded by WP_014230899.1 or WP_014232896.1.
- H2O + Three disacharide linked murein units (tetrapeptide crosslinked tetrapeptide (A2pm->D-ala) & tetrapeptide corsslinked tetrapeptide (A2pm->D-ala)) (middle of chain) → Three disacharide linked murein units (tetrapeptide crosslinked tetrapeptide (A2pm->D-ala), one uncrosslinked tetrapaptide) (middle of chain) in the periplasm. Murein D,D-endopeptidase (murein4px4px4p) (periplasm), encoded by WP_014230899.1 or WP_014232896.1.
- Three disacharide linked murein units (tetrapeptide crosslinked tetrapeptide (A2pm->D-ala), one uncrosslinked tetrapaptide) (middle of chain) → N-Acetyl-D-glucosamine(anhydrous)N-Acetylmuramyl-tetrapeptide + Two disacharide linked murein units, tetrapeptide corsslinked tetrapeptide (A2pm->D-ala) (middle of chain) in the periplasm. Murein lytic transglycosylase (murein4px4p4p) (periplasm), encoded by WP_065297256.1 or WP_065301980.1 or WP_065302028.1 or WP_065302094.1 or WP_065302798.1 or WP_065302900.1.
- H2O + Two disacharide linked murein units, tetrapeptide corsslinked tetrapeptide (A2pm->D-ala) (middle of chain) → Two linked disacharide tetrapeptide murein units (uncrosslinked, middle of chain) in the periplasm. Murein D,D-endopeptidase (murein4px4p) (periplasm), encoded by WP_014230899.1 or WP_014232896.1.
- Two linked disacharide tetrapeptide murein units (uncrosslinked, middle of chain) → 2 N-Acetyl-D-glucosamine(anhydrous)N-Acetylmuramyl-tetrapeptide in the periplasm. Murein lytic transglycosylase (murein4p4p) (periplasm), encoded by WP_065297256.1 or WP_065301980.1 or WP_065302028.1 or WP_065302094.1 or WP_065302798.1 or WP_065302900.1.
- H2O + Two disacharide linked murein units, tripeptide crosslinked tripeptide (A2pm->A2pm) (middle of chain) → Two linked disacharide tripeptide murein units (uncrosslinked, middle of chain) in the periplasm. Murein L,D-endopeptidase (murein3px3p) (periplasm), encoded by WP_014232725.1 or WP_014234659.1 or WP_024372916.1 or WP_031779273.1 or WP_065302706.1 or WP_065302872.1.
- Two linked disacharide tripeptide murein units (uncrosslinked, middle of chain) → 2 N-Acetyl-D-glucosamine(anhydrous)N-Acetylmuramyl-tripeptide in the periplasm. Murein lytic transglycosylase (murein3p3p) (periplasm), encoded by WP_065297256.1 or WP_065301980.1 or WP_065302028.1 or WP_065302094.1 or WP_065302798.1 or WP_065302900.1.
- H2O + Two disacharide linked murein units, pentapeptide corsslinked tripeptide (A2pm->A2pm) (middle of chain) → Two linked disacharide pentapeptide and tripeptide murein units (uncrosslinked, middle of chain) in the periplasm. Murein L,D-endopeptidase (murein5px3p) (periplasm), encoded by WP_014232725.1 or WP_014234659.1 or WP_024372916.1 or WP_031779273.1 or WP_065302706.1 or WP_065302872.1.